Galactose metabolism in Lachnospiraceae bacterium sp. 5_1_63FAA
Subsystem of AGORA 1.03 Lachnospiraceae bacterium sp. 5_1_63FAA, a genome-scale metabolic model of Lachnospiraceae bacterium sp. 5_1_63FAA. It holds 6 reactions and 9 genes.

1. 6-phospho-beta-galactosidase (6PGALSZ2i)
   H2O + Lactose 6-phosphate => 6-Phospho-D-galactose + beta D-glucose  (cytosol)
   Genes: 658089.3.peg.933

2. b-galactosidase (LACZ), EC 3.2.1.108, 3.2.1.23
   H2O + Lactose => D-Galactose + D-glucose  (cytosol)
   Genes: 658089.3.peg.2812 and 658089.3.peg.2813

3. Galactokinase (GALK)
   ATP + D-Galactose => ADP + (2R,3R,4S,5R,6R)-3,4,5-trihydroxy-6-(hydroxymethyl)oxan-2-yl phosphate + H+  (cytosol)
   Genes: 658089.3.peg.192

4. Galactose-1-Phosphate Uridylyltransferase (GALT), EC 2.7.7.10, 2.7.7.64
   (2R,3R,4S,5R,6R)-3,4,5-trihydroxy-6-(hydroxymethyl)oxan-2-yl phosphate + H+ + UTP <=> Diphosphate + UDP-D-galactose(2-)  (cytosol)
   Genes: 658089.3.peg.190

5. UDPglucose 4-Epimerase (UDPG4E), EC 5.1.3.2
   UDPglucose <=> UDP-D-galactose(2-)  (cytosol)
   Genes: 658089.3.peg.1186 or 658089.3.peg.189 or 658089.3.peg.2061

6. Tagatose-bisphosphate aldolase (TGBPA), EC 4.1.2.40
   D-Tagatose 1,6-biphosphate <=> Dihydroxyacetone phosphate + Glyceraldehyde 3-phosphate  (cytosol)
   Genes: 658089.3.peg.1308